Alanine, aspartate and glutamate metabolism in Saccharomyces cerevisiae S288C
Subsystem of Model Exported from COBRA Toolbox (hongzhonglu/yeast_GEM_multi_omics_analysis), a genome-scale metabolic model of Saccharomyces cerevisiae S288C. It holds 9 reactions and 10 genes.

reaction | equation | compartment | EC | gene rule | PMID
r_0068: 4-aminobutyrate transaminase | 2-oxoglutarate + gamma-aminobutyrate => L-glutamate + succinic semialdehyde | cytoplasm | - | UGA1 [YGR019W] | -
r_0216: aspartate transaminase | 2-oxoglutarate + L-aspartate <=> L-glutamate + oxaloacetate | cytoplasm | - | AAT2 [YLR027C] | -
r_0476: glutamine synthetase | ammonium + ATP + L-glutamate => ADP + H+ + L-glutamine + phosphate | cytoplasm | - | GLN1 [YPR035W] | -
r_0211: asparagine synthase (glutamine-hydrolysing) | ATP + H2O + L-aspartate + L-glutamine => AMP + diphosphate + H+ + L-asparagine + L-glutamate | cytoplasm | - | ASN2 [YGR124W] or ASN1 [YPR145W] | -
r_0679: L-asparaginase | H2O + L-asparagine => ammonium + L-aspartate | cytoplasm | - | ASP1 [YDR321W] | -
r_1023: succinate-semialdehyde dehydrogenase (NADP) | H2O + NADP(+) + succinic semialdehyde => 2 H+ + NADPH + succinate | cytoplasm | - | UGA2 [YBR006W] | -
r_0217: aspartate transaminase | L-glutamate + oxaloacetate => 2-oxoglutarate + L-aspartate | cytoplasm | - | AAT1 [YKL106W] | -
r_0218: aspartate transaminase | 2-oxoglutarate + L-aspartate <=> L-glutamate + oxaloacetate | cytoplasm | - | AAT2 [YLR027C] | -
r_0471: glutamate dehydrogenase (NADP) | 2-oxoglutarate + ammonium + H+ + NADPH => H2O + L-glutamate + NADP(+) | cytoplasm | - | GDH3 [YAL062W] or GDH1 [YOR375C] | -